EMBL GEMs Vibrio campbellii ATCC BAA 1116 ATCC BAA 1116 BB120: genome-scale metabolic model of Vibrio campbellii ATCC BAA 1116 ATCC BAA 1116 BB120
Built automatically with CarveMe from the RefSeq genome (Machado et al. 2018, PMID 30192979).

The model has 2185 reactions, 1448 metabolites and 1049 genes. Metabolites by compartment: cytosol 859, periplasm 336, extracellular space 253.
The model file names no subsystems; reactions are grouped by the subsystem or pathway that their identifiers have in BiGG, VMH, KEGG or MetaCyc, so a group may be only a fragment of its pathway.

Subsystems (reactions, genes):
- Exchange and demand reactions: 251, 0
- Glycerophospholipid metabolism: 216, 23
- Transport, Inner Membrane: 199, 117
- Transport, Outer Membrane Porin: 197, 10
- Cofactor and Prosthetic Group Biosynthesis: 165, 168
- Nucleotide Salvage Pathway: 126, 76
- Cell Envelope Biosynthesis: 110, 38
- Alternate Carbon Metabolism: 95, 87
- Transport: 77, 100
- Membrane Lipid Metabolism: 58, 31
- Transport, extracellular: 48, 39
- Inorganic Ion Transport and Metabolism: 48, 43
- Transport, Outer Membrane: 41, 19
- Lipopolysaccharide Biosynthesis / Recycling: 38, 32
- Murein Recycling: 35, 31
- Oxidative Phosphorylation: 34, 56
- Arginine and proline metabolism: 32, 27
- Purine and Pyrimidine Biosynthesis: 22, 24
- Glycolysis / Gluconeogenesis: 22, 32
- Reactions with no subsystem: 20, 18
- Tyrosine, Tryptophan, and Phenylalanine Metabolism: 20, 21
- Valine, leucine, and isoleucine metabolism: 19, 16
- Methionine Metabolism: 15, 15
- Threonine and Lysine Metabolism: 14, 20
- Histidine metabolism: 14, 15
- PHAs Metabolism: 14, 1
- Murein Biosynthesis: 13, 11
- Pentose phosphate pathway: 13, 12
- Pyruvate metabolism: 12, 16
- Citric Acid Cycle: 12, 19
- Cysteine Metabolism: 12, 29
- Glycine and Serine Metabolism: 12, 16
- Nitrogen metabolism: 12, 13
- Folate Metabolism: 10, 7
- Alanine and Aspartate Metabolism: 9, 13
- 4 hydroxyphenylacetate catabolism: 7, 2
- Carbohydrates and related molecules: 7, 3
- Anaplerotic Reactions: 7, 10
- Lysine metabolism: 6, 3
- Fatty Acid Metabolism: 6, 5
- Glutamate metabolism: 6, 11
- Tyrosine metabolism: 5, 4
- Amino acids and related molecules: 5, 2
- Glyoxylate and dicarboxylate metabolism: 5, 6
- NAD Metabolism: 5, 3
- Aromatic Compounds Degradation, B Ketoadipate pathway: 4, 1
- Lipids: 4, 1
- Amino Acid Metabolism: 4, 4
- Methylglyoxal Metabolism: 4, 6
- Glycerolipid metabolism: 3, 4
- Sulfur metabolism: 3, 4
- Butanoate metabolism: 3, 4
- Glycine, serine, alanine, and threonine metabolism: 3, 3
- Glyoxylate Metabolism: 3, 2
- Mannan Metabolism: 3, 1
- Galactose metabolism: 2, 1
- Fatty Acid Degradation: 2, 2
- Propanoate metabolism: 2, 2
- Other Amino Acid Metabolism: 2, 4
- Nucleotides: 2, 1
- Pyrimidine metabolism: 2, 2
- Riboflavin metabolism: 2, 3
- Phosphate and sulfur: 2, 1
- Putative Transporters: 2, 2
- Biomass and maintenance functions: 2, 3
- Respiration: 2, 2
- Benzoate degradation: 1, 1
- Urea cycle and metabolism of amino groups: 1, 2
- Vitamins and Cofactor Biosynthesis: 1, 1
- IMP Biosynthesis: 1, 2
- Glycine, serine and threonine metabolism: 1, 1
- Alternate Carbon and Nitrogen source, Amines and Polyamines Metabolism: 1, 1
- Cellulose Metabolism: 1, 1
- Tetrahydrobiopterin: 1, 1
- Pyrimidine catabolism: 1, 1
- Valine, leucine and isoleucine degradation: 1, 0
- Fatty acid activation: 1, 1
- Wood Ljungadhl Pathway: 1, 1
- Iron uptake and metabolism: 1, 3
- Membrane bioenergetics: 1, 1
- Calvin cycle/Pentose phosphate pathway: 1, 1
- Glutathione metabolism: 1, 1
- Terpenoid backbone biosynthesis: 1, 1
- Central Metabolism: 1, 2
- Starch and sucrose metabolism: 1, 1
- Fructose and mannose metabolism: 1, 1
- Nucleotide Metabolism: 1, 1
- Polyprenyl Metabolism: 1, 1
- Inositol Metabolism: 1, 0
- Other: 1, 0
- Nitrite metabolism: 1, 1
- Homogentisate Pathway: 1, 1
- Vitamin B6 metabolism: 1, 1
- Alanine, aspartate and glutamate metabolism: 1, 1
- Oxidoreduction of electron transfer metabolites: 1, 1
- SUCC transport: 1, 1
- FUM transport: 1, 2
- Cofactor and Prosthetic Group Metabolism: 1, 3
- Nucleotide interconversion: 1, 0
- Thiamine metabolism: 1, 1
- Tryptophan metabolism: 1, 2

Biomass reaction Biomass reaction: 0.000215957 10-Formyltetrahydrofolate + 0.497466 L-Alanine + 0.000215957 S-Adenosyl-L-methionine + 0.286451 L-Arginine + 0.233442 L-Asparagine + 0.233442 L-Aspartate + 52.4155 ATP + 0.00504062 Calcium + 0.00504062 Chloride + 0.000557809 Coenzyme A + 9.68419e-05 Co2+ + 0.129292 CTP + 0.000686609 Cu2+ + 0.0886878 L-Cysteine + 0.0253397 DATP + 0.0261638 DCTP + 0.0261638 DGTP + 0.0253397 DTTP + 0.000215957 Flavin adenine dinucleotide oxidized + 0.00650293 Fe2+ + 0.00756142 Fe3+ + 0.254849 L-Glutamine + 0.254849 L-Glutamate + 0.59329 Glycine + 0.208303 GTP + 47.0666 H2O + 0.0917461 L-Histidine + 0.281354 L-Isoleucine + 0.189029 Potassium + 0.436303 L-Leucine + 0.332324 L-Lysine + 0.148832 L-Methionine + 0.00840103 Magnesium + 0.000215957 5,10-Methylenetetrahydrofolate + 0.000669178 Mn2+ + 9.68419e-05 Menaquinol 8 + 0.00177318 Nicotinamide adenine dinucleotide + 0.000432883 Nicotinamide adenine dinucleotide phosphate + 0.179414 L-Phenylalanine + 0.214074 L-Proline + 0.000215957 Pyridoxal 5'-phosphate + 0.000215957 Riboflavin + 0.208977 L-Serine + 0.004201 Sulfate + 0.000215957 5,6,7,8-Tetrahydrofolate + 0.000215957 Thiamine diphosphate + 0.245675 L-Threonine + 0.0550478 L-Tryptophan + 0.133541 L-Tyrosine + 0.0968419 Undecaprenyl-diphospho-N-acetylmuramoyl-(N-acetylglucosamine)-L-ala-D-glu-meso-2,6-diaminopimeloyl-D-ala-D-ala + 0.139553 UTP + 0.409798 L-Valine + 0.000330231 Zinc => 52.2462 ADP + 52.2462 H+ + 52.242 Phosphate + 0.749462 Diphosphate